BiGGr 562_28698: Methylglyoxal Metabolism
Organism: Escherichia coli (genome 562.28698)
9 reactions and 11 genes.
The model file names no subsystems; reactions are grouped by the subsystem or pathway that their identifiers have in BiGG, VMH, KEGG or MetaCyc, so a group may be only a fragment of its pathway.

1. methylglyoxal synthase, EC 4.2.3.3
   glycerone phosphate(2-) => methylglyoxal + phosphate  (cytosol)
   Genes: NGEAGJBI_02950
   Rhea 17937

2. lactoylglutathione lyase, EC 4.4.1.5
   glutathionate(1-) + methylglyoxal => (R)-S-lactoylglutathionate(1-)  (cytosol)
   Genes: NGEAGJBI_03957
   Rhea 19069

3. hydroxyacylglutathione hydrolase, EC 3.1.2.6
   H2O + (R)-S-lactoylglutathionate(1-) => glutathionate(1-) + hydron + (R)-lactate  (cytosol)
   Genes: NGEAGJBI_02107
   Rhea 25245

4. aldose reductase (methylglyoxal), EC 1.1.1, 1.1.1.-
   hydron + methylglyoxal + NADPH(4-) => hydroxyacetone + NADP(3-)  (cytosol)
   Genes: NGEAGJBI_00294 or NGEAGJBI_02102 or NGEAGJBI_04095 or NGEAGJBI_00284 or NGEAGJBI_02173
   Rhea 27986

5. L-Lactaldehyde:NADP+ 1-oxidoreductase, EC 1.1.1.283, 1.2.1.49
   hydron + methylglyoxal + NADPH(4-) => (S)-lactaldehyde + NADP(3-)  (cytosol)
   Rhea 21748

6. D-Lactaldehyde:NAD+ 1-oxidoreductase, EC 1.1.1.78, 1.1.1.79
   hydron + methylglyoxal + NADH(2-) => (R)-lactaldehyde + NAD(1-)  (cytosol)
   Genes: NGEAGJBI_00826
   Rhea 24528

7. aldose reductase (methylglyoxal) (nadh)
   hydron + methylglyoxal + NADH(2-) => hydroxyacetone + NAD(1-)  (cytosol)
   Genes: NGEAGJBI_04085
   Rhea 35615

8. glyoxalase III, EC 4.2.1.130
   H2O + methylglyoxal => hydron + (R)-lactate  (cytosol)
   Genes: NGEAGJBI_04350
   Rhea 27754

9. Aminoacetone:oxygen oxidoreductase(deaminating)(flavin-containing), EC 1.4.3.21, 1.4.3.4, 1.4.3.6
   ammonioacetone + H2O + dioxygen => hydrogen peroxide + methylglyoxal + ammonium  (cytosol)
   Rhea 28186

Genes: NGEAGJBI_02950, NGEAGJBI_03957, NGEAGJBI_04350, NGEAGJBI_02107, NGEAGJBI_00294, NGEAGJBI_02102, NGEAGJBI_04095, NGEAGJBI_00284, NGEAGJBI_02173, NGEAGJBI_00826, NGEAGJBI_04085